PWY1 in Enterobacter hormaechei
Subsystem of Enterobacter-Hormaechei (paromita98/RECONSTRUCTION-OF-GENOME-SCALE-METABOLIC-MODEL), a genome-scale metabolic model of Enterobacter hormaechei. It holds 4 reactions and 2 genes.

1. Ferrocytochrome-c:oxygen oxidoreductase (rxn00058_c0), EC 1.9.3.1
   4 H+ + O2 + 4 Cytochrome c2+ → 2 H2O + 4 Cytochrome c3+  (cytosol)
   Genes: NZ_CP035385_1_1030587_1028599

2. Ferrocytochrome c2:oxygen oxidoreductase (rxn05771_c0), EC 1.9.3.1
   8 H+ [cytosol] + O2 [cytosol] + 4 Ferrocytochrome c2 [cytosol] → 2 H2O [cytosol] + 4 H+ [extracellular space] + 4 Ferricytochrome c2 [cytosol]
   Genes: NZ_CP035385_1_1028549_1028001 and NZ_CP035385_1_1030587_1028599

3. cytochrome-c oxidase (H+/e- = 2) (rxn10043_c0), EC 1.9.3.1
   6 H+ [cytosol] + 0.5 O2 [cytosol] + 2 Cytochrome c2+ [cytosol] → H2O [cytosol] + 2 Cytochrome c3+ [cytosol] + 4 H+ [extracellular space]
   Genes: NZ_CP035385_1_1028549_1028001 and NZ_CP035385_1_1030587_1028599

4. cytochrome-c oxidase (2 protons translocated) (rxn13688_c0), EC 1.9.3.1
   4 H+ [cytosol] + 0.5 O2 [cytosol] + 2 Cytochrome c2+ [cytosol] → H2O [cytosol] + 2 Cytochrome c3+ [cytosol] + 2 H+ [extracellular space]
   Genes: NZ_CP035385_1_1028549_1028001 and NZ_CP035385_1_1030587_1028599